A KEGG organism pathway
Organism: Arthrobacter sp. NyZ413 (Prokaryotes > Bacteria > Actinomycetota > Arthrobacter)
Derived from the reference map by orthology, which does not show that the pathway is active here.

[Genes]
- mfd (ABCW42_06390): (GenBank) transcription-repair coupling factor [K03723; EC 5.6.2.4]
- ABCW42_09870: excinuclease ABC subunit UvrA [K03701]
- uvrA (ABCW42_11975): (GenBank) excinuclease ABC subunit UvrA [K03701]
- uvrB (ABCW42_12015): (GenBank) excinuclease ABC subunit UvrB [K03702]
- uvrC (ABCW42_11960): (GenBank) excinuclease ABC subunit UvrC [K03703]
- pcrA (ABCW42_04695): (GenBank) DNA helicase PcrA [K03657; EC 5.6.2.4]
- ABCW42_14375: ATP-dependent DNA helicase UvrD2 [K03657; EC 5.6.2.4]
- ABCW42_14390: ATP-dependent DNA helicase [K03657; EC 5.6.2.4]
- polA (ABCW42_12050): (GenBank) DNA polymerase I [K02335; EC 2.7.7.7]
- ligA (ABCW42_06580): (GenBank) NAD-dependent DNA ligase LigA [K01972; EC 6.5.1.2]
- ABCW42_04535: DNA repair helicase XPB [K10843; EC 5.6.2.4]

The pathway described above: Nucleotide excision repair - Arthrobacter sp. NyZ413
KEGG pathway artn03420
Class: Genetic Information Processing > Replication and repair
